Transport, extracellular in Pseudodesulfovibrio aespoeensis Aspo-2
Subsystem of KBase model GCF_000176915.2, a genome-scale metabolic model of Pseudodesulfovibrio aespoeensis Aspo-2. It holds 4 reactions and 3 genes.
The model file names no subsystems; reactions are grouped by the subsystem or pathway that their identifiers have in BiGG, VMH, KEGG or MetaCyc, so a group may be only a fragment of its pathway.

- L-Proline [extracellular space] + Na+ [extracellular space] <=> L-Proline [cytosol] + Na+ [cytosol]. Na+/Proline-L symporter, encoded by DAES_RS07650.
- H+ [extracellular space] + L-Lactate [extracellular space] <=> H+ [cytosol] + L-Lactate [cytosol]. L-lactate reversible transport via proton symport, encoded by DAES_RS05345.
- Phosphate [extracellular space] + 3 Na+ [extracellular space] <=> Phosphate [cytosol] + 3 Na+ [cytosol]. phosphate transport in/out via three Na+ symporter (EC 2.A.58.-.-), encoded by DAES_RS07000.
- Ca2+ [extracellular space] + H+ [cytosol] => Ca2+ [cytosol] + H+ [extracellular space]. calcium transport in/out via proton antiporter (EC 2.A.19.-.-), no gene assigned.